# Cardiolipin Biosynthesis CL(8:0/15:0/i-19:0/22:0) (SMP0678422)

Organism: Rattus norvegicus
Category: Metabolite Pathway / Metabolic
Propagated by homology from SMP0231932

## Description
Cardiolipin (CL) is an important component of the inner mitochondrial membrane where it constitutes about 20% of the total lipid composition. It is essential for the optimal function of numerous enzymes that are involved in mitochondrial energy metabolism (Wikipedia). Cardiolipin biosynthesis occurs mainly in the mitochondria, but there also exists an alternative synthesis route for CDP-diacylglycerol that takes place in the endoplasmic reticulum. This second route may supplement this pathway. All membrane-localized enzymes are coloured dark green in the image. First, dihydroxyacetone phosphate (or glycerone phosphate) from glycolysis is used by the cytosolic enzyme glycerol-3-phosphate dehydrogenase [NAD(+)] to synthesize sn-glycerol 3-phosphate. Second, the mitochondrial outer membrane enzyme glycerol-3-phosphate acyltransferase esterifies an acyl-group to the sn-1 position of sn-glycerol 3-phosphate to form 1-acyl-sn-glycerol 3-phosphate (lysophosphatidic acid or LPA). Third, the enzyme 1-acyl-sn-glycerol-3-phosphate acyltransferase converts LPA into phosphatidic acid (PA or 1,2-diacyl-sn-glycerol 3-phosphate) by esterifying an acyl-group to the sn-2 position of the glycerol backbone. PA is then transferred to the inner mitochondrial membrane to continue cardiolipin synthesis. Fourth, magnesium-dependent phosphatidate cytidylyltransferase catalyzes the conversion of PA into CDP-diacylglycerol. Fifth, CDP-diacylglycerol--glycerol-3-phosphate 3-phosphatidyltransferase synthesizes phosphatidylglycerophosphate (PGP). Sixth, phosphatidylglycerophosphatase and protein-tyrosine phosphatase dephosphorylates PGP to form phosphatidylglycerol (PG). Last, cardiolipin synthase catalyzes the synthesis of cardiolipin by transferring a phosphatidyl group from a second CDP-diacylglycerol to PG. It requires a divalent metal cation cofactor.

## References
PMID 15057822, PMID 22673903, PMID 15489334, PMID 15632090